A KEGG organism pathway
Organism: Halomonas sp. MS1 (Prokaryotes > Bacteria > other Gammaproteobacteria > Halomonas)
Projected from a reference pathway through KEGG orthologs, so not all of it need apply to this organism.
Only part of this genome's gene assignments is listed here.

Reactions:
* Hydrogen selenide => Selenophosphoric acid. ATP + Hydrogen selenide + H2O <=> AMP + Selenophosphoric acid + Orthophosphate (R03595, EC 2.7.9.3). Catalysed by selenide, water dikinase: selD (NF683_03435).
* Selenate => Adenylyl selenate. ATP + Selenate <=> Diphosphate + Adenylyl selenate (R04929, EC 2.7.7.4). Catalysed by bifunctional enzyme CysN/CysC: cysN (NF683_20675); sulfate adenylyltransferase subunit 1: cysN (NF683_20020); sulfate adenylyltransferase subunit 2: cysD (NF683_20025), cysD (NF683_20680).
* L-Selenocystathionine => Selenohomocysteine. L-Selenocystathionine + H2O <=> Selenohomocysteine + Ammonia + Pyruvate (R04941, EC 4.4.1.13). Catalysed by cysteine-S-conjugate beta-lyase: NF683_09140.
* Selenohomocysteine => L-Selenomethionine. Selenohomocysteine + 5-Methyltetrahydropteroyltri-L-glutamate <=> L-Selenomethionine + Tetrahydropteroyltri-L-glutamate (R09365, EC 2.1.1.13, 2.1.1.14). Catalysed by 5-methyltetrahydrofolate--homocysteine methyltransferase: metH (NF683_17015); 5-methyltetrahydropteroyltriglutamate--homocysteine methyltransferase: metE (NF683_03105).
* L-Selenomethionine => Selenomethionyl-tRNA(Met). ATP + L-Selenomethionine + tRNA(Met) <=> AMP + Diphosphate + Selenomethionyl-tRNA(Met) (R04773, EC 6.1.1.10). Catalysed by methionyl-tRNA synthetase: metG (NF683_17865).
* Selenite => Hydrogen selenide. Hydrogen selenide + 3 NADP+ + 3 H2O <=> Selenite + 3 NADPH + 5 H+ (R03596, EC 1.8.1.9). Catalysed by thioredoxin reductase (NADPH): trxB (NF683_03535).
* Methylselenic acid => Methaneselenol. 2 NADPH + 2 H+ + Methylselenic acid <=> 2 NADP+ + 2 H2O + Methaneselenol (R09372, EC 1.8.1.9). Catalysed by thioredoxin reductase (NADPH): trxB.

Name of this pathway: Selenocompound metabolism - Halomonas sp. MS1
KEGG pathway hams00450
Class: Metabolism > Metabolism of other amino acids
